Tryptophan metabolism in Ruminococcus obeum A2-162
Subsystem of Path2Models BMID000000142738, a genome-scale metabolic model of Ruminococcus obeum A2-162. It holds 2 reactions and 5 genes.
The model assigns no subsystems; reactions are grouped by the KEGG pathway of their KEGG reaction, so a group may be only a fragment of its pathway. Arrows are two-way because the pipeline did not curate directions.

reaction | equation | compartment | EC | gene rule | PMID
Acetyl-CoA:acetyl-CoA C-acetyltransferase | CoA + acetoacetyl-CoA(4-) <=> 2 acetyl-CoA(4-) | intracellular | 2.3.1.16, 2.3.1.9 | CK5_34040 or CK5_34050 or CK5_34200 | -
(S)-3-Hydroxybutanoyl-CoA:NAD+ oxidoreductase | H(+) + NADH(2-) + acetoacetyl-CoA(4-) <=> (S)-3-hydroxybutanoyl-CoA(4-) + NAD(+) | intracellular | 1.1.1.157, 1.1.1.211, 1.1.1.35 | CK5_33960 or CK5_34020 | -